One subsystem of BH (cumbof/muODE), a genome-scale metabolic model of an organism or community that the file does not name: 30 reactions and 8 genes.

1. ATP phosphohydrolase (protein-secreting), EC 7.1.2.2
   H2O + ATP → Phosphate + H+ + ADP  (cytosol)
   Genes: CP136423_1_254 or CP136423_1_318 or CP136423_1_1830 or CP136423_1_212 or CP136423_1_424

2. NAD+ phosphohydrolase, EC 3.6.1.23, 3.6.1.9
   H2O + NAD → 2 H+ + AMP + Nicotinamide ribonucleotide  (cytosol)
   Genes: CP136423_1_1066

3. ATP:2'-deoxy-5-hydroxymethylcytidine-5'-diphosphate phosphotransferase, EC 2.7.4.6
   ATP + 2'-Deoxy-5-hydroxymethylcytidine-5'-diphosphate ⇌ ADP + 2'-Deoxy-5-hydroxymethylcytidine-5'-triphosphate  (cytosol)
   Genes: CP136423_1_2560

4. ATP:UDP phosphotransferase, EC 2.7.4.6
   ATP + UDP ⇌ ADP + UTP  (cytosol)
   Genes: CP136423_1_2560

5. Uridine triphosphate pyrophosphohydrolase, EC 3.6.1.23, 3.6.1.9
   H2O + UTP → PPi + 2 H+ + UMP  (cytosol)
   Genes: CP136423_1_1066

6. FAD nucleotidohydrolase, EC 3.6.1.23, 3.6.1.9
   H2O + FAD → 2 H+ + AMP + FMN  (cytosol)
   Genes: CP136423_1_1066

7. UDP-glucose glucophosphohydrolase, EC 3.6.1.23, 3.6.1.9
   H2O + UDP-glucose → 2 H+ + UMP + Glucose-1-phosphate  (cytosol)
   Genes: CP136423_1_1066

8. ATP:GDP phosphotransferase, EC 2.7.4.6
   ATP + GDP ⇌ ADP + GTP  (cytosol)
   Genes: CP136423_1_2560

9. ATP:nucleoside-diphosphate phosphotransferase, EC 2.7.4.6
   ATP + NDP ⇌ ADP + NTP  (cytosol)
   Genes: CP136423_1_2560

10. GTP diphosphohydrolase (diphosphate-forming), EC 3.6.1.23, 3.6.1.9
   H2O + GTP → PPi + 2 H+ + GMP  (cytosol)
   Genes: CP136423_1_1066

11. 3'-phosphoadenylyl-sulfate sulfohydrolase, EC 3.6.1.23, 3.6.1.9
   H2O + 3-phosphoadenylylsulfate → 2 H+ + Adenosine 3-5-bisphosphate + Sulfate  (cytosol)
   Genes: CP136423_1_1066

12. ATP:CDP phosphotransferase, EC 2.7.4.6
   ATP + CDP ⇌ ADP + CTP  (cytosol)
   Genes: CP136423_1_2560

13. ATP:IDP phosphotransferase, EC 2.7.4.6
   ATP + IDP ⇌ ADP + ITP  (cytosol)
   Genes: CP136423_1_2560

14. Inosine 5'-triphosphate pyrophosphohydrolase, EC 3.6.1.23, 3.6.1.9
   H2O + ITP → PPi + 2 H+ + IMP  (cytosol)
   Genes: CP136423_1_1066

15. ATP:dADP phosphotransferase, EC 2.7.4.6
   ATP + dADP ⇌ ADP + dATP  (cytosol)
   Genes: CP136423_1_2560

16. ATP:dTDP phosphotransferase, EC 2.7.4.6
   ATP + dTDP ⇌ ADP + TTP  (cytosol)
   Genes: CP136423_1_2560

17. ATP:dCDP phosphotransferase, EC 2.7.4.6
   ATP + dCDP ⇌ ADP + dCTP  (cytosol)
   Genes: CP136423_1_2560

18. ATP:dUDP phosphotransferase, EC 2.7.4.6
   ATP + dUDP ⇌ ADP + dUTP  (cytosol)
   Genes: CP136423_1_2560

19. dUTP nucleotidohydrolase, EC 3.6.1.23, 3.6.1.9
   H2O + dUTP → PPi + 2 H+ + dUMP  (cytosol)
   Genes: CP136423_1_1066

20. XTP pyrophosphohydrolase, EC 3.6.1.23, 3.6.1.9
   H2O + XTP → PPi + 2 H+ + XMP  (cytosol)
   Genes: CP136423_1_1066

21. Deamino-NAD+ nucleotidohydrolase, EC 3.6.1.23, 3.6.1.9
   H2O + Deamido-NAD → 2 H+ + AMP + Nicotinate ribonucleotide  (cytosol)
   Genes: CP136423_1_1066

22. Dephospho-CoA nucleotidohydrolase, EC 3.6.1.23, 3.6.1.9
   H2O + Dephospho-CoA → 2 H+ + AMP + Phosphopantetheine  (cytosol)
   Genes: CP136423_1_1066

23. ATP:dIDP phosphotransferase, EC 2.7.4.6
   ATP + dIDP ⇌ ADP + dITP  (cytosol)
   Genes: CP136423_1_2560

24. 2'-Deoxyinosine-5'-triphosphate pyrophosphohydrolase, EC 3.6.1.23, 3.6.1.9
   H2O + dITP → PPi + 2 H+ + dIMP  (cytosol)
   Genes: CP136423_1_1066

25. Dinucleotide nucleotidohydrolase, EC 3.6.1.23, 3.6.1.9
   H2O + Dinucleotide → 2 Mononucleotide  (cytosol)
   Genes: CP136423_1_1066

26. ATP:deoxynucleoside-phosphate phosphotransferase, EC 2.7.4.25, 2.7.4.14, 2.7.4.13
   ATP + Deoxynucleoside phosphate ⇌ ADP + Deoxynucleoside diphosphate  (cytosol)
   Genes: CP136423_1_1701

27. inosine triphosphate pyrophosphatase, EC 3.6.1.23, 3.6.1.9
   H2O + 6-Thioinosine-5'-triphosphate → PPi + H+ + 6-Thioinosine 5'-monophosphate  (cytosol)
   Genes: CP136423_1_1066

28. 2'-Deoxyguanosine 5'-triphosphate diphosphohydrolase, EC 3.6.1.23, 3.6.1.9
   H2O + dGTP → PPi + 2 H+ + dGMP  (cytosol)
   Genes: CP136423_1_1066

29. ATP:(d)GMP phosphotransferase, EC 2.7.4.8
   H+ + ATP + dGMP ⇌ ADP + dGDP  (cytosol)

30. ATP:dGDP phosphotransferase, EC 2.7.4.6
   ATP + dGDP ⇌ ADP + dGTP  (cytosol)
   Genes: CP136423_1_2560

Genes: CP136423_1_254, CP136423_1_318, CP136423_1_1830, CP136423_1_212, CP136423_1_424, CP136423_1_1066, CP136423_1_2560, CP136423_1_1701

Subsystem: pyrimidine deoxyribonucleotides de novo biosynthesis III